Oxidative phosphorylation - Thermosipho sp. 1063
KEGG pathway thp00190
Organism: Thermosipho sp. 1063 (Prokaryotes > Bacteria > Thermotogota > Thermosipho)
Genes are placed on KEGG's reference pathway by orthology. The organism may not use every step.
Class: Metabolism > Energy metabolism

Reactions:
* Ubiquinone + NADH + H+ => Ubiquinol + NAD+. Ubiquinone + NADH + H+ + 4 H+ <=> Ubiquinol + NAD+ + 4 H+ (R11945, EC 7.1.1.2). Catalysed by NADH-quinone oxidoreductase subunit B: BG95_06895; NADH-quinone oxidoreductase subunit C: BG95_06900; NADH-quinone oxidoreductase subunit D: BG95_06905; NADH-quinone oxidoreductase subunit E: BG95_06650, BG95_06665; NADH-quinone oxidoreductase subunit F: BG95_06655; NADH-quinone oxidoreductase subunit H: BG95_06890.

Other genes on the map:
* BG95_02580: ATP F0F1 synthase subunit alpha [K02111; EC 7.1.2.2, 7.2.2.1]
* BG95_02570: ATP F0F1 synthase subunit beta [K02112; EC 7.1.2.2, 7.2.2.1]
* BG95_02575: ATP synthase F1 subunit gamma [K02115]
* BG95_02585: ATP synthase subunit delta [K02113]
* atpC (BG95_02565): ATP synthase F0F1 subunit epsilon [K02114]
* BG95_02600: ATP synthase F0F1 subunit A [K02108]
* BG95_02590: ATP synthase subunit B [K02109]
* BG95_02595: ATP F0F1 synthase subunit C [K02110]

Modules complete in this genome:
* F-type ATPase, prokaryotes and chloroplasts (M00157)
